One subsystem of 100 (emmaatlls/git_repository_emma), a genome-scale metabolic model of an organism or community that the file does not name: 5 reactions and 4 genes.
The model file names no subsystems; reactions are grouped by the subsystem or pathway that their identifiers have in BiGG, VMH, KEGG or MetaCyc, so a group may be only a fragment of its pathway.

reaction | equation | compartment | EC | gene rule | PMID
Acyl-CoA dehydrogenase (butanoyl-CoA) | Crotonoyl-CoA + H+ + NADH → Butanoyl-CoA + NAD+ | cytosol | 1.3.1.44, 1.3.1.9, 1.3.99.2 | DNMBOK_01550 or DNMBOK_04221 or DNMBOK_05112 | -
Acyl-CoA dehydrogenase (hexanoyl-CoA) | H+ + Trans-Hex-2-enoyl-CoA + NADH ⇌ Hexanoyl-CoA (n-C6:0CoA) + NAD+ | cytosol | 1.3.1.44 | DNMBOK_05112 | -
Acyl-CoA dehydrogenase (octanoyl-CoA) | NAD+ + Octanoyl-CoA (n-C8:0CoA) ⇌ H+ + NADH + Trans-Oct-2-enoyl-CoA | cytosol | 1.3.99.3 | DNMBOK_05112 | -
Acyl-CoA dehydrogenase (tetradecanoyl-CoA) | NAD+ + Tetradecanoyl-CoA (n-C14:0CoA) ⇌ H+ + NADH + Trans-Tetradec-2-enoyl-CoA | cytosol | 1.3.99.3 | DNMBOK_05112 | -
HBCH | (S)-3-Hydroxybutanoyl-CoA + 4 H+ → Crotonyl-CoA + H2O | cytosol | - | DNMBOK_00444 | -

Genes: DNMBOK_01550, DNMBOK_04221, DNMBOK_05112, DNMBOK_00444

Subsystem: Fatty Acid Degradation